A KEGG organism pathway
Organism: Microbacterium sp. CGR1 (Prokaryotes > Bacteria > Actinomycetota > Microbacterium)
Derived from the reference map by orthology, which does not show that the pathway is active here.

Reaction sequence 1 (genes listed for only part of it):
1) Chorismate <=> Isochorismate (R01717, EC 5.4.4.2). Catalysed by menaquinone-specific isochorismate synthase: AKG07_08900.
2) Isochorismate => 2-Succinyl-5-enolpyruvyl-6-hydroxy-3-cyclohexene-1-carboxylate. Isochorismate + 2-Oxoglutarate <=> 2-Succinyl-5-enolpyruvyl-6-hydroxy-3-cyclohexene-1-carboxylate + CO2 (R08165, EC 2.2.1.9). Catalysed by 2-succinyl-5-enolpyruvyl-6-hydroxy-3-cyclohexene-1-carboxylate synthase: AKG07_08910.
3) 2-Succinyl-5-enolpyruvyl-6-hydroxy-3-cyclohexene-1-carboxylate => (1R,6R)-6-Hydroxy-2-succinylcyclohexa-2,4-diene-1-carboxylate. Reaction R08166. No gene is listed for this step.
4) (1R,6R)-6-Hydroxy-2-succinylcyclohexa-2,4-diene-1-carboxylate => 2-Succinylbenzoate. 2-Succinylbenzoate + H2O <=> (1R,6R)-6-Hydroxy-2-succinylcyclohexa-2,4-diene-1-carboxylate (R04031, EC 4.2.1.113). Catalysed by o-succinylbenzoate synthase: AKG07_16540.
5) 2-Succinylbenzoate => 2-Succinylbenzoyl-CoA. ATP + 2-Succinylbenzoate + CoA <=> AMP + Diphosphate + 2-Succinylbenzoyl-CoA (R04030, EC 6.2.1.26). Catalysed by o-succinylbenzoate---CoA ligase: AKG07_16565.
6) 2-Succinylbenzoyl-CoA <=> 1,4-Dihydroxy-2-naphthoyl-CoA. 2-Succinylbenzoyl-CoA <=> 1,4-Dihydroxy-2-naphthoyl-CoA + H2O (R07263, EC 4.1.3.36). Catalysed by naphthoate synthase: AKG07_16560.
7) 1,4-Dihydroxy-2-naphthoyl-CoA => 1,4-Dihydroxy-2-naphthoate. Reaction R07262. No gene is listed for this step.
8) 1,4-Dihydroxy-2-naphthoate + all-trans-Polyprenyl diphosphate => Demethylmenaquinol. all-trans-Polyprenyl diphosphate + 1,4-Dihydroxy-2-naphthoate <=> Demethylmenaquinol + Diphosphate + CO2 (R10757, EC 2.5.1.74). Catalysed by 1,4-dihydroxy-2-naphthoate polyprenyltransferase: AKG07_09020.
9) Demethylmenaquinol => Menaquinol. Demethylmenaquinol + S-Adenosyl-L-methionine <=> Menaquinol + S-Adenosyl-L-homocysteine (R09736, EC 2.1.1.163). Catalysed by demethylmenaquinone methyltransferase / 2-methoxy-6-polyprenyl-1,4-benzoquinol methylase: AKG07_08890.

Further reactions:
* 2-Methoxy-6-all-trans-polyprenyl-1,4-benzoquinol => 5-Methoxy-2-methyl-3-(all-trans-polyprenyl)benzene-1,4-diol. S-Adenosyl-L-methionine + 2-Methoxy-6-all-trans-polyprenyl-1,4-benzoquinol <=> S-Adenosyl-L-homocysteine + 5-Methoxy-2-methyl-3-(all-trans-polyprenyl)benzene-1,4-diol (R09737, EC 2.1.1.201). Catalysed by demethylmenaquinone methyltransferase / 2-methoxy-6-polyprenyl-1,4-benzoquinol methylase: AKG07_08890.
* Phylloquinone => Phylloquinol. Phylloquinone + NADH + H+ <=> Phylloquinol + NAD+ (R03816, EC 1.6.5.2). Catalysed by NAD(P)H dehydrogenase (quinone): AKG07_13135; NAD(P)H dehydrogenase (quinone): AKG07_16860.
* Menaquinone => Menaquinol. Menaquinone + H+ + NADH <=> Menaquinol + NAD+ (R02964, EC 1.6.5.2). Catalysed by NAD(P)H dehydrogenase (quinone): AKG07_13135; NAD(P)H dehydrogenase (quinone): AKG07_16860.
* 2-Polyprenyl-6-methoxy-1,4-benzoquinone + S-Adenosyl-L-methionine <=> 2-Polyprenyl-3-methyl-6-methoxy-1,4-benzoquinone + S-Adenosyl-L-homocysteine (R08774). Catalysed by demethylmenaquinone methyltransferase / 2-methoxy-6-polyprenyl-1,4-benzoquinol methylase: AKG07_08890.

Compounds on the reference map, across all species:
L-Tyrosine; 4-Hydroxybenzoate; p-Coumaroyl-CoA; Chorismate; Geranyl diphosphate; Geranylgeranyl diphosphate; Ubiquinol; trans-Cinnamate; Homogentisate; 4-Coumarate; Menaquinone; Isochorismate; 3-(4-Hydroxyphenyl)pyruvate; Phylloquinone; alpha-Tocopherol; gamma-Tocopherol; 2-Succinylbenzoate; 4-Hydroxybenzoyl-CoA; 2-Succinylbenzoyl-CoA; Phylloquinol; 1,4-Dihydroxy-2-naphthoate; (R)-3-(4-Hydroxyphenyl)lactate; 4-(beta-D-Glucosyloxy)benzoate; all-trans-Nonaprenyl diphosphate; Phytyl diphosphate; 2-Polyprenylphenol; (1R,6R)-6-Hydroxy-2-succinylcyclohexa-2,4-diene-1-carboxylate; Menaquinol; all-trans-Polyprenyl diphosphate; 4-Hydroxy-3-polyprenylbenzoate; Vitamin K1 epoxide; Spirodilactone; Geranylhydroquinone; 2-Phytyl-1,4-naphthoquinone; delta-Tocopherol; beta-Tocopherol; alpha-Tocotrienol; beta-Tocotrienol; gamma-Tocotrienol; delta-Tocotrienol; 1,4-Dihydroxy-2-naphthoyl-CoA; 2-Methyl-6-phytylquinol; 2,3-Dimethyl-5-phytylquinol; 2-Succinyl-5-enolpyruvyl-6-hydroxy-3-cyclohexene-1-carboxylate; Plastoquinol-9; Futalosine; Dehypoxanthine futalosine; Cyclic dehypoxanthine futalosine; 1,4-Dihydroxy-6-naphthoate; Shikonin; 2-Polyprenyl-6-hydroxyphenol; 2-Polyprenyl-6-methoxyphenol; 3,4-Dihydroxy-5-polyprenylbenzoate; 3-Methoxy-4-hydroxy-5-polyprenylbenzoate; 2-Methyl-6-solanyl-1,4-benzoquinol; Geranyl-hydroxybenzoate; 3''-Hydroxy-geranylhydroquinone; Deoxyshikonin; Dihydroechinofuran; Dihydroshikonofuran; Demethylmenaquinol; 2-Methoxy-6-all-trans-polyprenyl-1,4-benzoquinol; 5-Methoxy-2-methyl-3-(all-trans-polyprenyl)benzene-1,4-diol; 2,3-Epoxymenaquinone; 6-Geranylgeranyl-2-methylbenzene-1,4-diol; 6-Geranylgeranyl-2,3-dimethylbenzene-1,4-diol; 3-[(1-Carboxyvinyl)oxy]benzoate; 6-Amino-6-deoxyfutalosine; Demethylphylloquinol; 3-Demethylubiquinol; 2-Carboxy-1,4-naphthoquinone

This pathway is Ubiquinone and other terpenoid-quinone biosynthesis - Microbacterium sp. CGR1.
KEGG pathway mim00130
Class: Metabolism > Metabolism of cofactors and vitamins

Ubiquinone (UQ), also called coenzyme Q, and plastoquinone (PQ) are electron carriers in oxidative phosphorylation and photosynthesis, respectively. The quinoid nucleus of ubiquinone is derived from the shikimate pathway; 4-hydroxybenzoate is directly formed from chorismate in bacteria, while it can be formed from either chorismate or tyrosine in yeast. The following biosynthesis of terpenoid moiety involves reactions of prenylation, decarboxylation, and three hydroxylations alternating with three methylations. The order of these reactions are somewhat different between bacteria and yeast. Phylloquinone (vitamin K1), menaquinone (vitamin K2), and tocopherol (vitamin E) are fat-soluble vitamins. Phylloquinone is a compound present in all photosynthetic plants serving as a cofactor for photosystem I-mediated electron transport. Menaquinone is an obligatory component of the electron-transfer pathway in bacteria.

Related pathways:
* Oxidative phosphorylation; Phenylalanine, tyrosine and tryptophan biosynthesis; Terpenoid backbone biosynthesis
